Tryptophan metabolism in Streptococcus thermophilus CNRZ1066
Subsystem of AGORA2 Streptococcus thermophilus CNRZ1066, a genome-scale metabolic model of Streptococcus thermophilus CNRZ1066, version 2.01. It holds 14 reactions and 14 genes.

1. 5-Hydroxy-L-Tryptophan Decarboxy-Lyase, EC 4.1.1.28
   5-hydroxy-L-tryptophan + H+ => CO2 + Serotonin  (cytosol)
   Genes: STR_RS03660 or WP_011227066.1
   MetaNetX MNXR95078

2. 5-Hydroxykynurenamine Decarboxy-Lyase, EC 4.1.1.28
   5-hydroxykynurenine + H+ => 5-Hydroxykynurenamine + CO2  (cytosol)
   Genes: STR_RS03660 or WP_011227066.1
   MetaNetX MNXR279

3. Acetyl Coenzyme A C-Acetyltransferase, EC 2.3.1.9
   2 Acetyl-CoA <=> Acetoacetyl-CoA + CoA  (cytosol)
   Rhea 21039; KEGG R00238; MetaNetX MNXR95194

4. anthranilate synthase, EC 4.1.3.27
   chorismate + L-glutamine => anthranilate + L-glutamate + H+ + Pyruvate  (cytosol)
   Genes: 299768.6.1580_1.peg
   MetaNetX MNXR32743

5. anthranilate phosphoribosyltransferase, EC 2.4.2.18
   anthranilate + 5-Phospho-alpha-D-ribose 1-diphosphate => Diphosphate + N-(5-Phospho-D-ribosyl)anthranilate  (cytosol)
   Genes: 299768.6.1578_5.peg
   MetaNetX MNXR68365

6. phosphoribosylanthranilate isomerase, EC 5.3.1.24
   N-(5-Phospho-D-ribosyl)anthranilate <=> 1-(2-Carboxyphenylamino)-1-deoxy-D-ribulose 5-phosphate  (cytosol)
   Genes: 299768.6.1576_6.peg
   MetaNetX MNXR4422

7. indole-3-glycerol-phosphate synthase, EC 4.1.1.48
   1-(2-Carboxyphenylamino)-1-deoxy-D-ribulose 5-phosphate + H+ => C-(3-Indolyl)-glycerol 3-phosphate + CO2 + H2O  (cytosol)
   Genes: 299768.6.1577_9.peg
   MetaNetX MNXR3091

8. tryptophan synthase (indoleglycerol phosphate), EC 4.2.1.20
   C-(3-Indolyl)-glycerol 3-phosphate + L-serine => Glyceraldehyde 3-phosphate + H2O + L-tryptophan  (cytosol)
   Genes: 299768.6.1574_10.peg or 299768.6.1575_11.peg
   MetaNetX MNXR7565

9. (1S,2R)-1-C-(indol-3-yl)glycerol 3-phosphate, EC 4.2.1.20
   C-(3-Indolyl)-glycerol 3-phosphate <=> Glyceraldehyde 3-phosphate + Indole  (cytosol)
   Genes: STR_RS07450 and STR_RS07455
   MetaNetX MNXR9546

10. tryptophan synthase (indole), EC 4.2.1.122, 4.2.1.20
   Indole + L-serine => H2O + L-tryptophan  (cytosol)
   Genes: STR_RS07455 and STR_RS07450

11. L-Tryptophan Decarboxy-Lyase, EC 4.1.1.28
   H+ + L-tryptophan => CO2 + Tryptamine  (cytosol)
   Genes: STR_RS03660 or WP_011227066.1
   Rhea 30342; KEGG R00685; MetaNetX MNXR101250

12. anthranilate synthase 2, EC 4.1.3.27
   chorismate + Ammonium => anthranilate + H2O + H+ + Pyruvate  (cytosol)
   Genes: STR_RS07475 and STR_RS07480
   MetaNetX MNXR81688

13. 5-(2-Formylethyl)-4,6-dihydroxypicolinate: NADP+ Oxidoreductase
   5-(beta-Formylethyl)-4,6-dihydroxypicolinate + H2O + NADP+ <=> 5-(beta-Carboxyethyl)-4,6-dihydroxypicolinate + 2 H+ + NADPH  (cytosol)
   Genes: STR_RS06140 or H0506_RS05960 [WP_011227331.1]

14. 5-(2-Formylethyl)-4,6-dihydroxypicolinate: NAD+ Oxidoreductase
   5-(beta-Formylethyl)-4,6-dihydroxypicolinate + H2O + NAD+ <=> 5-(beta-Carboxyethyl)-4,6-dihydroxypicolinate + 2 H+ + NADH  (cytosol)
   Genes: STR_RS06140 or H0506_RS05960 [WP_011227331.1]